One subsystem of SRR9219958.asm1 (Gibbons-Lab/2021_microbiome_course_data), a genome-scale metabolic model of an organism or community that the file does not name: 8 reactions and 3 genes.
The model file names no subsystems; reactions are grouped by the subsystem or pathway that their identifiers have in BiGG, VMH, KEGG or MetaCyc, so a group may be only a fragment of its pathway.

reaction | equation | compartment | EC | gene rule | PMID
L-aminoadipate-semialdehyde dehydrogenase (NADH) | L 2 Aminoadipate 6 semialdehyde + H2O + Nicotinamide adenine dinucleotide → L 2 Aminoadipate + 2 H+ + Nicotinamide adenine dinucleotide - reduced | cytosol | 1.2.1.31 | - | -
2 aminoadipate transaminase | 2 Oxoadipate + L-Glutamate ⇌ L 2 Aminoadipate + 2-Oxoglutarate | cytosol | 2.6.1.39 | k141_74_96 | -
5-aminopentanoate:2-oxoglutarate aminotransferase | 5-Aminopentanoate + 2-Oxoglutarate ⇌ L-Glutamate + 5-Oxopentanoate | cytosol | 2.6.1.48 | - | -
Glutarate-semialdehyde:NAD+ oxidoreductase | H2O + Nicotinamide adenine dinucleotide + 5-Oxopentanoate ⇌ Glutarate + 2 H+ + Nicotinamide adenine dinucleotide - reduced | cytosol | 1.2.1.20 | k141_178_20 | -
Glutaryl-CoA synthetase | ATP + Coenzyme A + Glutarate → ADP + Glutaryl-CoA mitochondria + Phosphate | cytosol | 6.2.1.6 | - | -
Glutaryl CoAdihydrolipoamide S succinyltransferase | S-Glutaryldihydrolipoamide + Coenzyme A ⇌ Dihydrolipoamide + Glutaryl-CoA mitochondria | cytosol | 2.3.1.61 | k141_74_54 | -
Glutaryl-CoA dehydrogenase (citosol) | Flavin adenine dinucleotide oxidized + Glutaryl-CoA mitochondria + H+ → Crotonoyl-CoA + CO2 + Flavin adenine dinucleotide reduced | cytosol | 1.3.8.6, 1.3.99.7 | - | -
2 Oxoadipatelipoamde 2 oxidoreductase decarboxylating and acceptor succinylating | 2 Oxoadipate + H+ + Lipoamide → S-Glutaryldihydrolipoamide + CO2 | cytosol | 1.2.4.2 | k141_74_54 | -

Subsystem: Lysine metabolism